One subsystem of C_aerofaciens (behzadk/ParaGEM), a genome-scale metabolic model of an organism or community that the file does not name: 3 reactions and 2 genes.
The model file names no subsystems; reactions are grouped by the subsystem or pathway that their identifiers have in BiGG, VMH, KEGG or MetaCyc, so a group may be only a fragment of its pathway.

- ATP + Deoxyadenosine => ADP + DAMP + H+ in the cytosol. Deoxyadenosine kinase (EC 2.7.1.76), no gene assigned.
- Guanosine + H2O => Guanine + D-Ribose in the cytosol. Gnnuc (EC 3.2.2.8), encoded by EBA38523_1.
- ATP + IDP => ADP + ITP in the cytosol. Nucleoside diphosphate kinase  ATPIDP (EC 2.7.4.6), encoded by EBA40565_1.

Genes: EBA38523_1, EBA40565_1

Subsystem: Purine metabolism